A KEGG organism pathway
Organism: Daucus carota (carrot) (Eukaryotes > Plants > Eudicots > Parsley family)
The steps and any description are KEGG's general ones. This genome's genes are matched to them by orthology.

[Reaction sequence 1]
1) Pyruvate => (S)-2-Acetolactate. (S)-2-Acetolactate + CO2 <=> 2 Pyruvate (R00226, EC 2.2.1.6). Catalysed by acetolactate synthase I/II/III large subunit: 108209456, 108228060; acetolactate synthase I/III small subunit: 108210036, 108223340.
2) (S)-2-Acetolactate <=> 3-Hydroxy-3-methyl-2-oxobutanoic acid (R05071, EC 1.1.1.86). Catalysed by ketol-acid reductoisomerase: 108218802.
3) 3-Hydroxy-3-methyl-2-oxobutanoic acid => (R)-2,3-Dihydroxy-3-methylbutanoate. (R)-2,3-Dihydroxy-3-methylbutanoate + NADP+ <=> 3-Hydroxy-3-methyl-2-oxobutanoic acid + NADPH + H+ (R04440, EC 1.1.1.86). Catalysed by ketol-acid reductoisomerase: 108218802.
Alternative to steps 2-3: (S)-2-Acetolactate => (R)-2,3-Dihydroxy-3-methylbutanoate. (R)-2,3-Dihydroxy-3-methylbutanoate + NADP+ <=> (S)-2-Acetolactate + NADPH + H+ (R04439, EC 1.1.1.86). Catalysed by ketol-acid reductoisomerase: 108218802.
4) (R)-2,3-Dihydroxy-3-methylbutanoate => 3-Methyl-2-oxobutanoic acid. (R)-2,3-Dihydroxy-3-methylbutanoate <=> 3-Methyl-2-oxobutanoic acid + H2O (R04441, EC 4.2.1.9). Catalysed by dihydroxy-acid dehydratase: 108195972.
5) 3-Methyl-2-oxobutanoic acid <=> L-Valine. L-Valine + 2-Oxoglutarate <=> 3-Methyl-2-oxobutanoic acid + L-Glutamate (R01214, EC 2.6.1.42). Catalysed by branched-chain amino acid aminotransferase: 108193760, 108200505, 108202014, 108218840, 108227812.
6) New starting compound: 2-Oxobutanoate => (S)-2-Aceto-2-hydroxybutanoate. Pyruvate + 2-Oxobutanoate <=> (S)-2-Aceto-2-hydroxybutanoate + CO2 (R08648, EC 2.2.1.6). Catalysed by acetolactate synthase I/II/III large subunit: 108209456, 108228060; acetolactate synthase I/III small subunit: 108210036, 108223340.
7) (S)-2-Aceto-2-hydroxybutanoate <=> (R)-3-Hydroxy-3-methyl-2-oxopentanoate (R05069, EC 1.1.1.86). Catalysed by ketol-acid reductoisomerase: 108218802.
8) (R)-3-Hydroxy-3-methyl-2-oxopentanoate => (R)-2,3-Dihydroxy-3-methylpentanoate. (R)-2,3-Dihydroxy-3-methylpentanoate + NADP+ <=> (R)-3-Hydroxy-3-methyl-2-oxopentanoate + NADPH + H+ (R05068, EC 1.1.1.86). Catalysed by ketol-acid reductoisomerase: 108218802.
9) (R)-2,3-Dihydroxy-3-methylpentanoate => (S)-3-Methyl-2-oxopentanoic acid. (R)-2,3-Dihydroxy-3-methylpentanoate <=> (S)-3-Methyl-2-oxopentanoic acid + H2O (R05070, EC 4.2.1.9). Catalysed by dihydroxy-acid dehydratase: 108195972.
10) (S)-3-Methyl-2-oxopentanoic acid <=> L-Isoleucine. L-Isoleucine + 2-Oxoglutarate <=> (S)-3-Methyl-2-oxopentanoic acid + L-Glutamate (R02199, EC 2.6.1.42). Catalysed by branched-chain amino acid aminotransferase: 108193760, 108200505, 108202014, 108218840, 108227812.

[Reaction sequence 2]
1) Oxaloacetate + Acetyl-CoA => Citrate. Citrate + CoA <=> Acetyl-CoA + H2O + Oxaloacetate (R00351, EC 2.3.3.1). Catalysed by citrate synthase: 108203007, 108214738.
2) Citrate => Isocitrate. Citrate <=> cis-Aconitate + H2O (R01325, EC 4.2.1.3). Catalysed by aconitate hydratase: 108222720, 108226901. Then: Isocitrate <=> cis-Aconitate + H2O (R01900, EC 4.2.1.3). Catalysed by aconitate hydratase: 108222720, 108226901. Alternatively: Citrate <=> Isocitrate (R01324, EC 4.2.1.3). Catalysed by aconitate hydratase: 108222720, 108226901.
3) Isocitrate => 2-Oxoglutarate. Isocitrate + NADP+ <=> Oxalosuccinate + NADPH + H+ (R01899, EC 1.1.1.42). Catalysed by isocitrate dehydrogenase: 108205497, 108219100, 108224284. Then: Oxalosuccinate <=> 2-Oxoglutarate + CO2 (R00268, EC 1.1.1.42). Catalysed by isocitrate dehydrogenase: 108205497, 108219100, 108224284. Alternatively: Isocitrate + NADP+ <=> 2-Oxoglutarate + CO2 + NADPH + H+ (R00267, EC 1.1.1.42). Catalysed by isocitrate dehydrogenase: 108205497, 108219100, 108224284. Alternatively: Isocitrate + NAD+ <=> 2-Oxoglutarate + CO2 + NADH + H+ (R00709, EC 1.1.1.41). Catalysed by isocitrate dehydrogenase (NAD+): 108199989, 108205887, 108210795, 108219271, 108228086.

[Reaction sequence 3]
1) L-Glutamate => N-Acetyl-L-glutamate. Acetyl-CoA + L-Glutamate <=> CoA + N-Acetyl-L-glutamate (R00259, EC 2.3.1.1). Catalysed by glutamate N-acetyltransferase / amino-acid N-acetyltransferase: 108210510; amino-acid N-acetyltransferase: 108196800.
2) N-Acetyl-L-glutamate => N-Acetyl-L-glutamate 5-phosphate. ATP + N-Acetyl-L-glutamate <=> ADP + N-Acetyl-L-glutamate 5-phosphate (R02649, EC 2.7.2.8). Catalysed by acetylglutamate kinase: 108203023, 108224333.
3) N-Acetyl-L-glutamate 5-phosphate => N-Acetyl-L-glutamate 5-semialdehyde. N-Acetyl-L-glutamate 5-semialdehyde + Orthophosphate + NADP+ <=> N-Acetyl-L-glutamate 5-phosphate + NADPH + H+ (R03443, EC 1.2.1.38). Catalysed by N-acetyl-gamma-glutamyl-phosphate reductase: 108225752.
4) N-Acetyl-L-glutamate 5-semialdehyde => N-Acetylornithine. N-Acetylornithine + 2-Oxoglutarate <=> N-Acetyl-L-glutamate 5-semialdehyde + L-Glutamate (R02283, EC 2.6.1.11). Catalysed by acetylornithine aminotransferase: 108221959.
5) N-Acetylornithine => L-Ornithine. N-Acetylornithine + H2O <=> Acetate + L-Ornithine (R00669, EC 3.5.1.14, 3.5.1.16). Catalysed by acetylornithine deacetylase: 108192319; aminoacylase: 108197289, 108221895, 108224269. Alternatively: N-Acetylornithine + L-Glutamate <=> L-Ornithine + N-Acetyl-L-glutamate (R02282, EC 2.3.1.35). Catalysed by glutamate N-acetyltransferase / amino-acid N-acetyltransferase: 108210510.

[Reaction sequence 4]
1) 3-Methyl-2-oxobutanoic acid + Acetyl-CoA => alpha-Isopropylmalate. alpha-Isopropylmalate + CoA <=> Acetyl-CoA + 3-Methyl-2-oxobutanoic acid + H2O (R01213, EC 2.3.3.13). Catalysed by 2-isopropylmalate synthase: 108196326.
2) alpha-Isopropylmalate => (2R,3S)-3-Isopropylmalate. alpha-Isopropylmalate <=> 2-Isopropylmaleate + H2O (R03968, EC 4.2.1.33). Catalysed by 3-isopropylmalate/(R)-2-methylmalate dehydratase large subunit: 108196771, 108199508; 3-isopropylmalate/(R)-2-methylmalate dehydratase small subunit: 108204989, 108210282. Then: (2R,3S)-3-Isopropylmalate <=> 2-Isopropylmaleate + H2O (R04001, EC 4.2.1.33). Catalysed by 3-isopropylmalate/(R)-2-methylmalate dehydratase large subunit: 108196771, 108199508; 3-isopropylmalate/(R)-2-methylmalate dehydratase small subunit: 108204989, 108210282.
3) (2R,3S)-3-Isopropylmalate => 4-Methyl-2-oxopentanoate. (2R,3S)-3-Isopropylmalate + NAD+ <=> (2S)-2-Isopropyl-3-oxosuccinate + NADH + H+ (R04426, EC 1.1.1.85). Catalysed by 3-isopropylmalate dehydrogenase: 108193049. Then: 4-Methyl-2-oxopentanoate + CO2 <=> (2S)-2-Isopropyl-3-oxosuccinate (R01652). Non-enzymatic.

[Reaction sequence 5 (genes listed for only part of it)]
1) Pyruvate => (R)-2-Methylmalate. Reaction R07399. No gene is listed for this step.
2) (R)-2-Methylmalate => 2-Methylmaleate. (R)-2-Methylmalate <=> 2-Methylmaleate + H2O (R03896, EC 4.2.1.35). Catalysed by 3-isopropylmalate/(R)-2-methylmalate dehydratase large subunit: 108196771, 108199508; 3-isopropylmalate/(R)-2-methylmalate dehydratase small subunit: 108204989, 108210282.
3) 2-Methylmaleate => D-erythro-3-Methylmalate. 2-Methylmaleate + H2O <=> D-erythro-3-Methylmalate (R03898, EC 4.2.1.35). Catalysed by 3-isopropylmalate/(R)-2-methylmalate dehydratase large subunit: 108196771, 108199508; 3-isopropylmalate/(R)-2-methylmalate dehydratase small subunit: 108204989, 108210282.
4) D-erythro-3-Methylmalate => 2-Oxobutanoate. 2-Oxobutanoate + CO2 + NADH + H+ <=> D-erythro-3-Methylmalate + NAD+ (R00994, EC 1.1.1.85). Catalysed by 3-isopropylmalate dehydrogenase: 108193049.

[Further reactions]
L-Aspartate => 4-Phospho-L-aspartate. ATP + L-Aspartate <=> ADP + 4-Phospho-L-aspartate (R00480, EC 2.7.2.4). Catalysed by aspartate kinase: 108219146.
4-Phospho-L-aspartate => L-Aspartate 4-semialdehyde. L-Aspartate 4-semialdehyde + Orthophosphate + NADP+ <=> 4-Phospho-L-aspartate + NADPH + H+ (R02291, EC 1.2.1.11). Catalysed by aspartate-semialdehyde dehydrogenase: 108193635, 108224469.
2-Oxoglutarate <=> L-Glutamate. L-Alanine + 2-Oxoglutarate <=> Pyruvate + L-Glutamate (R00258, EC 2.6.1.2). Catalysed by alanine transaminase: 108195943, 108222962; glutamate--glyoxylate aminotransferase: 108194271, 108202675, 108210226.
Links 2-Oxoglutarate + L-Phenylalanine and L-Glutamate + Phenylpyruvate. L-Phenylalanine + 2-Oxoglutarate <=> Phenylpyruvate + L-Glutamate (R00694, EC 2.6.1.1). Catalysed by aspartate aminotransferase, chloroplastic: 108205030; aspartate aminotransferase, cytoplasmic: 108204943, 108214974; aspartate aminotransferase, mitochondrial: 108225092.
Links 2-Oxoglutarate + L-Tyrosine and L-Glutamate + 3-(4-Hydroxyphenyl)pyruvate. L-Tyrosine + 2-Oxoglutarate <=> 3-(4-Hydroxyphenyl)pyruvate + L-Glutamate (R00734, EC 2.6.1.1). Catalysed by aspartate aminotransferase, chloroplastic: 108205030; aspartate aminotransferase, cytoplasmic: 108204943, 108214974; aspartate aminotransferase, mitochondrial: 108225092.
2-Oxoglutarate => Succinyl-CoA. 2-Oxoglutarate + CoA + NAD+ <=> Succinyl-CoA + CO2 + NADH + H+ (R08549, EC 1.2.1.105). Catalysed by 2-oxoglutarate dehydrogenase E1 component: 108218476, 108225647; dihydrolipoyl dehydrogenase: 108196399, 108199809, 108202449, 108205046; 2-oxoglutarate dehydrogenase E2 component (dihydrolipoamide succinyltransferase): 108193782, 108196619, 108223950, 108224605.
2-Oxoadipate => Glutaryl-CoA. 2-Oxoadipate + CoA + NAD+ <=> Glutaryl-CoA + CO2 + NADH + H+ (R01933, EC 1.2.1.-). Catalysed by dihydrolipoyl dehydrogenase: 108196399, 108199809, 108202449, 108205046; 2-oxoglutarate dehydrogenase E2 component (dihydrolipoamide succinyltransferase): 108193782, 108196619, 108223950, 108224605.
Pyruvate => Acetyl-CoA. Pyruvate + CoA + NAD+ <=> Acetyl-CoA + CO2 + NADH + H+ (R00209, EC 1.2.1.104). Catalysed by pyruvate dehydrogenase E1 component subunit alpha: 108199767, 108204998, 108206569, 108222665; pyruvate dehydrogenase E1 component subunit beta: 108196793, 108205109, 108210073; dihydrolipoyl dehydrogenase: 108196399, 108199809, 108202449, 108205046; pyruvate dehydrogenase E2 component (dihydrolipoyllysine-residue acetyltransferase): 108196737, 108196787, 108209811, 108210053, 108219512.
3-Methyl-2-oxobutanoic acid => 2-Methylpropanoyl-CoA. 3-Methyl-2-oxobutanoic acid + CoA + NAD+ <=> 2-Methylpropanoyl-CoA + CO2 + NADH + H+ (R01210, EC 1.2.1.25). Catalysed by 2-oxoisovalerate dehydrogenase E1 component subunit alpha: 108204351, 108217857, 108218970; 2-oxoisovalerate dehydrogenase E1 component subunit beta: 108211788; dihydrolipoyl dehydrogenase: 108196399, 108199809, 108202449, 108205046; 2-oxoisovalerate dehydrogenase E2 component (dihydrolipoyl transacylase): 108200119.
2-Oxobutanoate <=> (S)-2-Aminobutanoate. (S)-2-Aminobutanoate + 2-Oxoglutarate <=> 2-Oxobutanoate + L-Glutamate (R10991, EC 2.6.1.42). Catalysed by branched-chain amino acid aminotransferase: 108193760, 108200505, 108202014, 108218840, 108227812.
2-Oxobutanoate <=> (S)-2-Aminobutanoate. L-Alanine + 2-Oxobutanoate <=> Pyruvate + (S)-2-Aminobutanoate (R10992, EC 2.6.1.44). Catalysed by alanine-glyoxylate transaminase / (R)-3-amino-2-methylpropionate-pyruvate transaminase: 108196627, 108217775.
(S)-3-Methyl-2-oxopentanoic acid => (S)-2-Methylbutanoyl-CoA. (S)-3-Methyl-2-oxopentanoic acid + CoA + NAD+ <=> (S)-2-Methylbutanoyl-CoA + CO2 + NADH + H+ (R03171, EC 1.2.1.25). Catalysed by 2-oxoisovalerate dehydrogenase E1 component subunit alpha: 108204351, 108217857, 108218970; 2-oxoisovalerate dehydrogenase E1 component subunit beta: 108211788; dihydrolipoyl dehydrogenase: 108196399, 108199809, 108202449, 108205046; 2-oxoisovalerate dehydrogenase E2 component (dihydrolipoyl transacylase): 108200119.
Oxaloacetate <=> L-Aspartate. L-Aspartate + 2-Oxoglutarate <=> Oxaloacetate + L-Glutamate (R00355, EC 2.6.1.1). Catalysed by aspartate aminotransferase, chloroplastic: 108205030; aspartate aminotransferase, cytoplasmic: 108204943, 108214974; aspartate aminotransferase, mitochondrial: 108225092.
alpha-Isopropylmalate => (2R,3S)-3-Isopropylmalate. (2R,3S)-3-Isopropylmalate <=> alpha-Isopropylmalate (R10170, EC 4.2.1.33). Catalysed by 3-isopropylmalate/(R)-2-methylmalate dehydratase large subunit: 108196771, 108199508; 3-isopropylmalate/(R)-2-methylmalate dehydratase small subunit: 108204989, 108210282.
(2R,3S)-3-Isopropylmalate => 4-Methyl-2-oxopentanoate. (2R,3S)-3-Isopropylmalate + NAD+ <=> 4-Methyl-2-oxopentanoate + CO2 + NADH + H+ (R10052, EC 1.1.1.85). Catalysed by 3-isopropylmalate dehydrogenase: 108193049.
4-Methyl-2-oxopentanoate <=> L-Leucine. L-Leucine + 2-Oxoglutarate <=> 4-Methyl-2-oxopentanoate + L-Glutamate (R01090, EC 2.6.1.42). Catalysed by branched-chain amino acid aminotransferase: 108193760, 108200505, 108202014, 108218840, 108227812.
4-Methyl-2-oxopentanoate => 3-Methylbutanoyl-CoA. 4-Methyl-2-oxopentanoate + CoA + NAD+ <=> 3-Methylbutanoyl-CoA + CO2 + NADH + H+ (R01651, EC 1.2.1.25). Catalysed by 2-oxoisovalerate dehydrogenase E1 component subunit alpha: 108204351, 108217857, 108218970; 2-oxoisovalerate dehydrogenase E1 component subunit beta: 108211788; dihydrolipoyl dehydrogenase: 108196399, 108199809, 108202449, 108205046; 2-oxoisovalerate dehydrogenase E2 component (dihydrolipoyl transacylase): 108200119.
L-Alanine <=> Pyruvate. L-Alanine + Glyoxylate <=> Pyruvate + Glycine (R00369, EC 2.6.1.44). Catalysed by alanine-glyoxylate transaminase / (R)-3-amino-2-methylpropionate-pyruvate transaminase: 108196627, 108217775; alanine-glyoxylate transaminase / serine-glyoxylate transaminase / serine-pyruvate transaminase: 108203074, 108227310; glutamate--glyoxylate aminotransferase: 108194271, 108202675, 108210226.
2-(2'-Methylthio)ethylmalic acid <=> 3-(2'-Methylthio)ethylmalic acid (R08620, EC 4.2.1.170). Catalysed by 3-isopropylmalate/(R)-2-methylmalate dehydratase large subunit: 108196771, 108199508.
Links 2-Oxo-5-methylthiopentanoic acid and Homomethionine. 2-Oxo-5-methylthiopentanoic acid + L-Amino acid <=> Homomethionine + 2-Oxo acid (R08622, EC 2.6.1.-). Catalysed by branched-chain amino acid aminotransferase: 108193760, 108200505, 108202014, 108218840, 108227812.
2-(3'-Methylthio)propylmalic acid <=> 3-(3'-Methylthio)propylmalic acid (R08624, EC 4.2.1.170). Catalysed by 3-isopropylmalate/(R)-2-methylmalate dehydratase large subunit: 108196771, 108199508.
Links 2-Oxo-6-methylthiohexanoic acid and Dihomomethionine. 2-Oxo-6-methylthiohexanoic acid + L-Amino acid <=> Dihomomethionine + 2-Oxo acid (R08626, EC 2.6.1.-). Catalysed by branched-chain amino acid aminotransferase: 108193760, 108200505, 108202014, 108218840, 108227812.
2-(4'-Methylthio)butylmalic acid <=> 3-(4'-Methylthio)butylmalic acid (R08628, EC 4.2.1.170). Catalysed by 3-isopropylmalate/(R)-2-methylmalate dehydratase large subunit: 108196771, 108199508.
2-(5'-Methylthio)pentylmalic acid <=> 3-(5'-Methylthio)pentylmalic acid (R08634, EC 4.2.1.170). Catalysed by 3-isopropylmalate/(R)-2-methylmalate dehydratase large subunit: 108196771, 108199508.
2-(6'-Methylthio)hexylmalic acid <=> 3-(6'-Methylthio)hexylmalic acid (R08641, EC 4.2.1.170). Catalysed by 3-isopropylmalate/(R)-2-methylmalate dehydratase large subunit: 108196771, 108199508.
2-(7'-Methylthio)heptylmalic acid <=> 3-(7'-Methylthio)heptylmalic acid (R08645, EC 4.2.1.170). Catalysed by 3-isopropylmalate/(R)-2-methylmalate dehydratase large subunit: 108196771, 108199508.

Name of this pathway: 2-Oxocarboxylic acid metabolism - Daucus carota (carrot)
KEGG pathway dcr01210
Class: Pathway map

[Modules complete in this genome]
Valine/isoleucine biosynthesis, pyruvate => valine / 2-oxobutanoate => isoleucine (M00019)
Ornithine biosynthesis, glutamate => ornithine (M00028)
Citrate cycle, first carbon oxidation, oxaloacetate => 2-oxoglutarate (M00010)
Leucine biosynthesis, 2-oxoisovalerate => 2-oxoisocaproate (M00432)
Pyruvate oxidation, pyruvate => acetyl-CoA (M00307)
